Pentose phosphate pathway in Acinetobacter baumannii AB 2007 09 110 01 7
Subsystem of AGORA2 Acinetobacter baumannii AB 2007 09 110 01 7, a genome-scale metabolic model of Acinetobacter baumannii AB 2007 09 110 01 7, version 2.01. It holds 15 reactions and 14 genes.

1. Deoxyribokinase, EC 2.7.1.15
   ATP + 2-deoxy-D-ribose → 2-deoxy-D-ribose 5-phosphate(2-) + ADP + H+  (cytosol)
   Genes: B748_RS0106575
   Rhea 30874; KEGG R02750; MetaNetX MNXR97781

2. Sedoheptulose 1,7-bisphosphate D-glyceraldehyde-3-phosphate-lyase, EC 4.1.2.13
   Sedoheptulose 1,7-bisphosphate ⇌ Dihydroxyacetone phosphate + D-Erythrose 4-phosphate  (cytosol)
   Genes: B748_RS0113655
   MetaNetX MNXR2186

3. Transaldolase, EC 2.2.1.2
   Glyceraldehyde 3-phosphate + Sedoheptulose 7-phosphate ⇌ D-Erythrose 4-phosphate + D-Fructose 6-phosphate  (cytosol)
   Genes: 1221252.3.1965_41.peg or 1221252.3.3297_41.peg
   KEGG R01827; MetaNetX MNXR104715

4. Transketolase, EC 2.2.1.1
   D-Erythrose 4-phosphate + D-xylulose 5-phosphate(2-) ⇌ D-Fructose 6-phosphate + Glyceraldehyde 3-phosphate  (cytosol)
   Genes: 1221252.3.2167_44.peg or 1221252.3.2168_43.peg or 1221252.3.886_42.peg
   KEGG R01830; MetaNetX MNXR104869

5. 2-dehydro-3-deoxy-D-gluconate-6-phosphate, EC 4.1.2.14
   2-Dehydro-3-deoxy-D-gluconate 6-phosphate ⇌ Glyceraldehyde 3-phosphate + Pyruvate  (cytosol)
   Genes: 1221252.3.2569_1.peg
   MetaNetX MNXR55318

6. Transketolase, EC 2.2.1.1
   alpha-D-Ribose 5-phosphate + D-xylulose 5-phosphate(2-) ⇌ Glyceraldehyde 3-phosphate + Sedoheptulose 7-phosphate  (cytosol)
   Genes: 1221252.3.2167_44.peg or 1221252.3.2168_43.peg or 1221252.3.886_42.peg
   MetaNetX MNXR104868

7. Glucose dehydrogenase (ubiquinone-8 as acceptor), periplasmatic
   D-glucose [periplasm] + H2O [periplasm] + Ubiquinone-8 [cytosol] → D-gluconate [periplasm] + H+ [periplasm] + Ubiquinol-8 [cytosol]

8. gluconokinase, EC 2.7.1.12
   ATP + D-gluconate → 6-Phospho-D-gluconate + ADP + H+  (cytosol)
   Genes: B748_RS0113305
   Rhea 19436; KEGG R01737; MetaNetX MNXR100390

9. 6-phosphogluconate dehydratase, EC 4.2.1.12
   6-Phospho-D-gluconate → 2-Dehydro-3-deoxy-D-gluconate 6-phosphate + H2O  (cytosol)
   Genes: 1221252.3.2568_2.peg
   MetaNetX MNXR1874

10. beta-D-Glucose:quinone 1-oxoreductase (menaquinone)
   beta D-glucose + Menaquinone 8 ⇌ Gluconolactone + Menaquinol 8  (cytosol)
   Genes: 1221252.3.3394_17.peg

11. beta-D-Glucose:quinone 1-oxoreductase (ubiquinone), irreversible
   beta D-glucose + Ubiquinone-8 → Gluconolactone + Ubiquinol-8  (cytosol)
   Genes: 1221252.3.3394_17.peg

12. Ribokinase, EC 2.7.1.15
   ATP + D-ribose → ADP + H+ + alpha-D-Ribose 5-phosphate  (cytosol)
   Genes: B748_RS0106575
   MetaNetX MNXR103431

13. Phosphoribosylpyrophosphate Synthetase, EC 2.7.6.1
   ATP + alpha-D-Ribose 5-phosphate ⇌ AMP + H+ + 5-Phospho-alpha-D-ribose 1-diphosphate  (cytosol)
   Genes: B748_RS0105135
   MetaNetX MNXR103215

14. Ribose-5-Phosphate Isomerase, EC 5.3.1.6
   alpha-D-Ribose 5-phosphate ⇌ D-ribulose 5-phosphate(2-)  (cytosol)
   Genes: 1221252.3.3547_39.peg
   MetaNetX MNXR104084

15. Ribulose 5-Phosphate 3-Epimerase, EC 5.1.3.1
   D-ribulose 5-phosphate(2-) ⇌ D-xylulose 5-phosphate(2-)  (cytosol)
   Genes: B748_RS0119340
   KEGG R01529; MetaNetX MNXR104083